Pathway: Styrene degradation - Micavibrio aeruginosavorus EPB
KEGG pathway man00643
Organism: Micavibrio aeruginosavorus EPB (Prokaryotes > Bacteria > Bdellovibrionota > Micavibrio)
The steps and any description are KEGG's general ones. This genome's genes are matched to them by orthology.
Only part of this genome's gene assignments is listed here.
Class: Metabolism > Xenobiotics biodegradation and metabolism

## Reactions
* Homogentisate => 4-Maleylacetoacetate. Homogentisate + Oxygen <=> 4-Maleylacetoacetate (R02519, EC 1.13.11.5). Catalysed by homogentisate 1,2-dioxygenase: A11S_1337.
* 4-Maleylacetoacetate <=> 4-Fumarylacetoacetate (R03181, EC 5.2.1.2). Catalysed by maleylacetoacetate isomerase: A11S_268.
* 4-Fumarylacetoacetate => Fumarate + Acetoacetate. Acetoacetate + Fumarate <=> 4-Fumarylacetoacetate + H2O (R01364, EC 3.7.1.2). Catalysed by fumarylacetoacetate (FAA) hydrolase: A11S_267.
* 3-Vinylcatechol => 2-Hydroxy-6-oxoocta-2,4,7-trienoate. 3-Vinylcatechol + Oxygen <=> 2-Hydroxy-6-oxoocta-2,4,7-trienoate (R05404, EC 1.13.11.2). Catalysed by catechol 2,3-dioxygenase: A11S_1630.
